1127122.3 (emmamglass/PATHGENN): genome-scale metabolic model of Helicobacter pylori XZ274
File 1127122.3.sbml in the GitHub repository emmamglass/PATHGENN.

The model has 782 reactions, 876 metabolites and 476 genes. Metabolites by compartment: cytosol 824, extracellular 52.
The model file names no subsystems; reactions are grouped by the subsystem or pathway that their identifiers have in BiGG, VMH, KEGG or MetaCyc, so a group may be only a fragment of its pathway.

Subsystems (reactions, genes):
- Reactions with no subsystem: 79, 62
- Purine metabolism: 59, 40
- Exchange and demand reactions: 53, 0
- Transport: 46, 0
- Pyrimidine metabolism: 42, 35
- Fatty acid biosynthesis: 39, 11
- Lipopolysaccharide biosynthesis: 19, 20
- Phenylalanine, tyrosine and tryptophan biosynthesis: 18, 22
- Arginine and proline metabolism: 18, 15
- Ubiquinone and other terpenoid-quinone biosynthesis: 18, 12
- Cysteine and methionine metabolism: 18, 23
- Glycine, serine and threonine metabolism: 17, 17
- Folate biosynthesis: 16, 16
- Amino sugar and nucleotide sugar metabolism: 16, 12
- Glycolysis / Gluconeogenesis: 16, 25
- Glycerophospholipid metabolism: 15, 11
- Pentose phosphate pathway: 14, 14
- Porphyrin and chlorophyll metabolism: 14, 16
- Alanine, aspartate and glutamate metabolism: 14, 15
- Lysine biosynthesis: 10, 11
- Thiamine metabolism: 10, 10
- Pantothenate and CoA biosynthesis: 10, 7
- Nicotinate and nicotinamide metabolism: 10, 12
- Terpenoid backbone biosynthesis: 10, 9
- Glutathione metabolism: 9, 5
- Valine, leucine and isoleucine degradation: 8, 3
- Riboflavin metabolism: 8, 7
- Citrate cycle (TCA cycle): 7, 8
- Fructose and mannose metabolism: 7, 7
- Peptidoglycan biosynthesis: 6, 7
- Selenocompound metabolism: 6, 13
- Phenylalanine metabolism: 6, 6
- Propanoate metabolism: 6, 10
- Pyruvate metabolism: 6, 10
- Biotin metabolism: 6, 5
- Glyoxylate and dicarboxylate metabolism: 6, 11
- Valine, leucine and isoleucine biosynthesis: 6, 1
- Methane metabolism: 5, 6
- Starch and sucrose metabolism: 4, 3
- Vitamin B6 metabolism: 4, 4
- Nitrogen metabolism: 4, 6
- Drug metabolism - other enzymes: 4, 4
- One carbon pool by folate: 4, 4
- Aminobenzoate degradation: 4, 5
- Glycerolipid metabolism: 3, 4
- Taurine and hypotaurine metabolism: 3, 3
- Sulfur metabolism: 3, 5
- Nitrotoluene degradation: 3, 2
- D-Glutamine and D-glutamate metabolism: 3, 3
- Monoterpenoid biosynthesis: 3, 1
- Drug metabolism - cytochrome P450: 3, 2
- Ether lipid metabolism: 3, 2
- D-Alanine metabolism: 2, 3
- Streptomycin biosynthesis: 2, 2
- Carbon fixation in photosynthetic organisms: 2, 2
- Tryptophan metabolism: 2, 4
- Phenylpropanoid biosynthesis: 2, 1
- Naphthalene degradation: 2, 2
- Fatty Acid Degradation: 2, 3
- beta-Alanine metabolism: 2, 2
- Aminoacyl-tRNA biosynthesis: 2, 3
- molybdenum cofactor biosynthesis: 2, 6
- Cyanoamino acid metabolism: 2, 2
- archaetidylserine and archaetidylethanolamine biosynthesis: 2, 0
- Galactose metabolism: 1, 1
- Kdo transfer to lipid IVA III (Chlamydia): 1, 4
- beta-alanine biosynthesis II: 1, 3
- enterobacterial common antigen biosynthesis: 1, 2
- Biosynthesis of ansamycins: 1, 1
- Glycosphingolipid biosynthesis - ganglio series: 1, 1
- Styrene degradation: 1, 2
- Biosynthesis of unsaturated fatty acids: 1, 2
- Limonene and pinene degradation: 1, 1
- Sphingolipid metabolism: 1, 1
- Steroid hormone biosynthesis: 1, 1
- cyanate degradation: 1, 4
- Metabolism of xenobiotics by cytochrome P450: 1, 2
- Chloroalkane and chloroalkene degradation: 1, 2
- Tyrosine metabolism: 1, 2
- Retinol metabolism: 1, 2
- Benzoate degradation: 1, 1
- Xylene degradation: 1, 1
- Fatty acid elongation: 1, 1
- superpathway of seleno-compound metabolism: 1, 1
- Inositol phosphate metabolism: 1, 1
- benzoyl-CoA degradation I (aerobic): 1, 1
- Synthesis and degradation of ketone bodies: 1, 3
- Pentose and glucuronate interconversions: 1, 1
- Lysine degradation: 1, 1
- base-degraded thiamine salvage: 1, 1
- S-methyl-5'-thioadenosine degradation III: 1, 1
- trehalose degradation I (low osmolarity): 1, 1
- superpathway of (Kdo)2-lipid A biosynthesis: 1, 1
- nitrate reduction I (denitrification): 1, 0
- nitrogen fixation II (flavodoxin): 1, 0
- nitrite-dependent anaerobic methane oxidation: 1, 0
- L-lysine biosynthesis I: 1, 0
- iron reduction and absorption: 1, 0
- nitrogen fixation I (ferredoxin): 1, 0
- L-methionine biosynthesis IV (archaea): 1, 0
- oxalate degradation I: 1, 0

Biomass reaction Biomass Reaction: 0.4 Protein biosynthesis + 0.15 RNA transcription + 0.05 DNA replication + 0.05 Lipid + 0.2 Cofactor Pool + 20 H2O + 20 ATP => Biomass + 20 ADP + 20 Phosphate